A KEGG organism pathway
Organism: Candidatus Thiocaldithrix dubininis (Prokaryotes > Bacteria > other Gammaproteobacteria > Thiocaldithrix) (part 1 of 2)
The steps and any description are KEGG's general ones. This genome's genes are matched to them by orthology.

Reaction sequence 1 (genes listed for only part of it)
1) CO2 + D-Ribulose 1,5-bisphosphate <=> 3-Phospho-D-glycerate. D-Ribulose 1,5-bisphosphate + CO2 + H2O <=> 2 3-Phospho-D-glycerate (R00024, EC 4.1.1.39). Catalysed by ribulose-bisphosphate carboxylase large chain: QJT80_11055.
2) 3-Phospho-D-glycerate <=> 3-Phospho-D-glyceroyl phosphate. ATP + 3-Phospho-D-glycerate <=> ADP + 3-Phospho-D-glyceroyl phosphate (R01512, EC 2.7.2.3). Catalysed by phosphoglycerate kinase: QJT80_15370.
3) 3-Phospho-D-glyceroyl phosphate <=> D-Glyceraldehyde 3-phosphate. D-Glyceraldehyde 3-phosphate + Orthophosphate + NAD+ <=> 3-Phospho-D-glyceroyl phosphate + NADH + H+ (R01061, EC 1.2.1.12). Catalysed by glyceraldehyde 3-phosphate dehydrogenase (phosphorylating): gap (QJT80_15365).
4) D-Glyceraldehyde 3-phosphate <=> Glycerone phosphate (R01015, EC 5.3.1.1). Catalysed by triosephosphate isomerase (TIM): tpiA (QJT80_11270).
5) D-Glyceraldehyde 3-phosphate + Glycerone phosphate <=> D-Fructose 1,6-bisphosphate. D-Fructose 1,6-bisphosphate <=> Glycerone phosphate + D-Glyceraldehyde 3-phosphate (R01068, EC 4.1.2.13). Catalysed by fructose-bisphosphate aldolase, class II: fba (QJT80_15380).
6) D-Fructose 1,6-bisphosphate <=> D-Fructose 6-phosphate. D-Fructose 1,6-bisphosphate + H2O <=> D-Fructose 6-phosphate + Orthophosphate (R00762, EC 3.1.3.11). Catalysed by fructose-1,6-bisphosphatase I: QJT80_12875.
7) D-Fructose 6-phosphate + D-Glyceraldehyde 3-phosphate <=> D-Erythrose 4-phosphate + D-Xylulose 5-phosphate (R01067, EC 2.2.1.1). Catalysed by transketolase: tkt (QJT80_15360).
8) D-Erythrose 4-phosphate + Glycerone phosphate <=> Sedoheptulose 1,7-bisphosphate. Sedoheptulose 1,7-bisphosphate <=> Glycerone phosphate + D-Erythrose 4-phosphate (R01829, EC 4.1.2.13). Catalysed by fructose-bisphosphate aldolase, class II: fba.
9) From the product of step 7: D-Erythrose 4-phosphate + D-Fructose 6-phosphate <=> Sedoheptulose 7-phosphate + D-Glyceraldehyde 3-phosphate. Sedoheptulose 7-phosphate + D-Glyceraldehyde 3-phosphate <=> D-Erythrose 4-phosphate + D-Fructose 6-phosphate (R08575, EC 2.2.1.2). Catalysed by transaldolase: fsa (QJT80_10520).
10) From the product of step 8: Sedoheptulose 1,7-bisphosphate <=> Sedoheptulose 7-phosphate. Reaction R01845. No gene is listed for this step.
11) Sedoheptulose 7-phosphate + D-Glyceraldehyde 3-phosphate <=> D-Ribose 5-phosphate + D-Xylulose 5-phosphate (R01641, EC 2.2.1.1). Catalysed by transketolase: tkt.
12) D-Ribose 5-phosphate <=> D-Ribulose 5-phosphate (R01056, EC 5.3.1.6). Catalysed by ribose 5-phosphate isomerase A: rpiA (QJT80_02995).
13) From the product of step 11: D-Xylulose 5-phosphate <=> D-Ribulose 5-phosphate. D-Ribulose 5-phosphate <=> D-Xylulose 5-phosphate (R01529, EC 5.1.3.1). Catalysed by ribulose-phosphate 3-epimerase: rpe (QJT80_09965).
14) D-Ribulose 5-phosphate <=> D-Ribulose 1,5-bisphosphate. ATP + D-Ribulose 5-phosphate <=> ADP + D-Ribulose 1,5-bisphosphate (R01523, EC 2.7.1.19). Catalysed by phosphoribulokinase: QJT80_00755, QJT80_08750.

Reaction sequence 2
1) beta-D-Glucose 6-phosphate <=> D-Glucono-1,5-lactone 6-phosphate. beta-D-Glucose 6-phosphate + NADP+ <=> D-Glucono-1,5-lactone 6-phosphate + NADPH + H+ (R02736, EC 1.1.1.363, 1.1.1.49). Catalysed by glucose-6-phosphate 1-dehydrogenase: zwf (QJT80_03965), zwf (QJT80_15015). Alternatively: beta-D-Glucose 6-phosphate + NAD+ <=> D-Glucono-1,5-lactone 6-phosphate + NADH + H+ (R10907, EC 1.1.1.363). Catalysed by glucose-6-phosphate 1-dehydrogenase: zwf.
2) D-Glucono-1,5-lactone 6-phosphate <=> 6-Phospho-D-gluconate. D-Glucono-1,5-lactone 6-phosphate + H2O <=> 6-Phospho-D-gluconate (R02035, EC 3.1.1.31). Catalysed by 6-phosphogluconolactonase: pgl (QJT80_09615).
3) 6-Phospho-D-gluconate <=> D-Ribulose 5-phosphate. 6-Phospho-D-gluconate + NADP+ <=> D-Ribulose 5-phosphate + CO2 + NADPH + H+ (R01528, EC 1.1.1.44). Catalysed by 6-phosphogluconate dehydrogenase: gnd (QJT80_11985). Alternatively: 6-Phospho-D-gluconate + NAD+ <=> D-Ribulose 5-phosphate + CO2 + NADH + H+ (R10221, EC 1.1.1.343). Catalysed by 6-phosphogluconate dehydrogenase: gnd.
4) D-Ribulose 5-phosphate <=> D-Xylulose 5-phosphate. Reaction R01529 (rpe), as in step 13 of reaction sequence 1.
5) From the product of step 3: D-Ribulose 5-phosphate <=> D-Ribose 5-phosphate. Reaction R01056 (rpiA), as in step 12 of reaction sequence 1.
6) D-Ribose 5-phosphate + D-Xylulose 5-phosphate <=> Sedoheptulose 7-phosphate + D-Glyceraldehyde 3-phosphate. Reaction R01641 (tkt), as in step 11 of reaction sequence 1.
7) Sedoheptulose 7-phosphate + D-Glyceraldehyde 3-phosphate <=> D-Erythrose 4-phosphate + D-Fructose 6-phosphate. Reaction R08575 (fsa), as in step 9 of reaction sequence 1.
8) D-Erythrose 4-phosphate + D-Xylulose 5-phosphate <=> D-Fructose 6-phosphate + D-Glyceraldehyde 3-phosphate. Reaction R01067 (tkt), as in step 7 of reaction sequence 1.
9) D-Fructose 6-phosphate <=> alpha-D-Glucose 6-phosphate. alpha-D-Glucose 6-phosphate <=> D-Fructose 6-phosphate (R13199, EC 5.3.1.9). Catalysed by glucose-6-phosphate isomerase: pgi (QJT80_02080).
10) alpha-D-Glucose 6-phosphate <=> beta-D-Glucose 6-phosphate (R02739, EC 5.1.3.15, 5.3.1.9). Catalysed by glucose-6-phosphate 1-epimerase: QJT80_08550; glucose-6-phosphate isomerase: pgi.

Reaction sequence 3
1) Oxaloacetate + Propanoyl-CoA <=> 2-Methylcitrate. 2-Methylcitrate + CoA <=> Propanoyl-CoA + Oxaloacetate + H2O (R00931, EC 2.3.3.5). Catalysed by 2-methylcitrate synthase: prpC (QJT80_03430).
2) 2-Methylcitrate <=> 2-Methyl-trans-aconitate. 2-Methylcitrate <=> 2-Methyl-trans-aconitate + H2O (R11263, EC 4.2.1.117). Catalysed by 2-methylcitrate dehydratase (2-methyl-trans-aconitate forming): acnD (QJT80_03435).
3) 2-Methyl-trans-aconitate <=> (Z)-But-2-ene-1,2,3-tricarboxylate (R11264, EC 5.3.3.-). Catalysed by 2-methylaconitate isomerase: prpF (QJT80_03440).
4) (Z)-But-2-ene-1,2,3-tricarboxylate <=> (2S,3R)-3-Hydroxybutane-1,2,3-tricarboxylate. (2S,3R)-3-Hydroxybutane-1,2,3-tricarboxylate <=> (Z)-But-2-ene-1,2,3-tricarboxylate + H2O (R04425, EC 4.2.1.99). Catalysed by aconitate hydratase 2 / 2-methylisocitrate dehydratase: acnB (QJT80_06070).
5) (2S,3R)-3-Hydroxybutane-1,2,3-tricarboxylate <=> Succinate. (2S,3R)-3-Hydroxybutane-1,2,3-tricarboxylate <=> Pyruvate + Succinate (R00409, EC 4.1.3.30). Catalysed by isocitrate/methylisocitrate lyase: aceA (QJT80_09705); methylisocitrate lyase: prpB (QJT80_03425).
6) Succinate <=> Fumarate. Quinone + Succinate <=> Hydroquinone + Fumarate (R02164, EC 1.3.5.1). Catalysed by succinate dehydrogenase flavoprotein subunit: sdhA (QJT80_05775); succinate dehydrogenase iron-sulfur subunit: QJT80_05770; succinate dehydrogenase cytochrome b subunit: sdhC (QJT80_05785); succinate dehydrogenase membrane anchor subunit: sdhD (QJT80_05780), sdhD (QJT80_05865).
7) Fumarate <=> (S)-Malate. (S)-Malate <=> Fumarate + H2O (R01082, EC 4.2.1.2). Catalysed by fumarate hydratase, class I: QJT80_10855.
8) (S)-Malate <=> Oxaloacetate. (S)-Malate + Quinone <=> Oxaloacetate + Hydroquinone (R00361, EC 1.1.5.4). Catalysed by malate dehydrogenase (quinone): mqo (QJT80_09700).

Reaction sequence 4
1) beta-D-Glucose 6-phosphate <=> D-Glucono-1,5-lactone 6-phosphate. Reaction R02736 (zwf), as in step 1 of reaction sequence 2.
2) D-Glucono-1,5-lactone 6-phosphate <=> 6-Phospho-D-gluconate. Reaction R02035 (pgl), as in step 2 of reaction sequence 2.
3) 6-Phospho-D-gluconate <=> 2-Dehydro-3-deoxy-6-phospho-D-gluconate. 6-Phospho-D-gluconate <=> 2-Dehydro-3-deoxy-6-phospho-D-gluconate + H2O (R02036, EC 4.2.1.12). Catalysed by phosphogluconate dehydratase: edd (QJT80_15020).
4) 2-Dehydro-3-deoxy-6-phospho-D-gluconate <=> D-Glyceraldehyde 3-phosphate + Pyruvate (R05605, EC 4.1.2.14). Catalysed by 2-dehydro-3-deoxyphosphogluconate aldolase / (4S)-4-hydroxy-2-oxoglutarate aldolase: eda (QJT80_15025).

Reaction sequence 5
1) Acetyl-CoA <=> Acetyl phosphate. Acetyl-CoA + Orthophosphate <=> CoA + Acetyl phosphate (R00230, EC 2.3.1.8). Catalysed by phosphate acetyltransferase: pta (QJT80_08710).
2) Acetyl phosphate <=> Acetate. ATP + Acetate <=> ADP + Acetyl phosphate (R00315, EC 2.7.2.1). Catalysed by acetate kinase: QJT80_08705.

Reaction sequence 6 (genes listed for only part of it)
1) Acetyl-CoA <=> Pyruvate. Reaction R01196 or R10866. No gene is listed for this step.
2) Pyruvate <=> Phosphoenolpyruvate. ATP + Pyruvate + H2O <=> AMP + Phosphoenolpyruvate + Orthophosphate (R00199, EC 2.7.9.2). Catalysed by pyruvate, water dikinase: ppsA (QJT80_09900).
3) Phosphoenolpyruvate <=> Oxaloacetate. Orthophosphate + Oxaloacetate <=> H2O + Phosphoenolpyruvate + CO2 (R00345, EC 4.1.1.31). Catalysed by phosphoenolpyruvate carboxylase: ppc (QJT80_12355).
* Alternative to steps 2-3: Pyruvate <=> Oxaloacetate. ATP + Pyruvate + HCO3- <=> ADP + Orthophosphate + Oxaloacetate (R00344, EC 6.4.1.1). Catalysed by pyruvate carboxylase: QJT80_13245.
4) Oxaloacetate <=> (S)-Malate. Reaction R00342. No gene is listed for this step.
5) (S)-Malate <=> Fumarate. Reaction R01082 (QJT80_10855), as in step 7 of reaction sequence 3.
6) Fumarate <=> Succinate. Reaction R02164 (sdhA, QJT80_05770, sdhC, sdhD), as in step 6 of reaction sequence 3.
7) Succinate <=> Succinyl-CoA. ATP + Succinate + CoA <=> ADP + Orthophosphate + Succinyl-CoA (R00405, EC 6.2.1.5). Catalysed by succinyl-CoA synthetase alpha subunit: sucD (QJT80_06060); succinyl-CoA synthetase beta subunit: sucC (QJT80_06055).
8) Succinyl-CoA <=> 2-Oxoglutarate. Reaction R01197. No gene is listed for this step.
9) 2-Oxoglutarate <=> Isocitrate. Isocitrate + NADP+ <=> 2-Oxoglutarate + CO2 + NADPH + H+ (R00267, EC 1.1.1.42). Catalysed by isocitrate dehydrogenase: icd (QJT80_05910), QJT80_07550.
10) Isocitrate <=> cis-Aconitate. Isocitrate <=> cis-Aconitate + H2O (R01900, EC 4.2.1.3). Catalysed by aconitate hydratase 2 / 2-methylisocitrate dehydratase: acnB.
11) cis-Aconitate <=> Citrate. Citrate <=> cis-Aconitate + H2O (R01325, EC 4.2.1.3). Catalysed by aconitate hydratase 2 / 2-methylisocitrate dehydratase: acnB.
12) Citrate <=> (3S)-Citryl-CoA. Reaction R01322. No gene is listed for this step.
13) (3S)-Citryl-CoA <=> Oxaloacetate + Acetyl-CoA. Reaction R00354. No gene is listed for this step.

Reaction sequence 7 (genes listed for only part of it)
1) Glycine <=> L-Serine. 5,10-Methylenetetrahydrofolate + Glycine + H2O <=> Tetrahydrofolate + L-Serine (R00945, EC 2.1.2.1). Catalysed by glycine hydroxymethyltransferase: glyA (QJT80_09060).
2) L-Serine <=> Hydroxypyruvate. L-Serine + Glyoxylate <=> Hydroxypyruvate + Glycine (R00588, EC 2.6.1.45). Catalysed by alanine-glyoxylate transaminase / serine-glyoxylate transaminase / serine-pyruvate transaminase: QJT80_06725, QJT80_07615.
3) Hydroxypyruvate <=> D-Glycerate. D-Glycerate + NAD+ <=> Hydroxypyruvate + NADH + H+ (R01388, EC 1.1.1.29). Catalysed by glycerate dehydrogenase: QJT80_04515.
4) D-Glycerate <=> 2-Phospho-D-glycerate. D-Glycerate + ATP <=> 2-Phospho-D-glycerate + ADP (R08572, EC 2.7.1.165). Catalysed by glycerate 2-kinase: QJT80_04565.
5) 2-Phospho-D-glycerate <=> Phosphoenolpyruvate. 2-Phospho-D-glycerate <=> Phosphoenolpyruvate + H2O (R00658, EC 4.2.1.11). Catalysed by enolase 1/2/3: eno (QJT80_04280).
6) Phosphoenolpyruvate <=> Oxaloacetate. Reaction R00345 (ppc), as in step 3 of reaction sequence 6.
7) Oxaloacetate <=> (S)-Malate. Reaction R00342. No gene is listed for this step.
8) (S)-Malate <=> L-Malyl-CoA. Reaction R01256. No gene is listed for this step.
9) L-Malyl-CoA <=> Glyoxylate. Reaction R00473. No gene is listed for this step.
10) Glyoxylate <=> Glycine. Reaction R00588 (QJT80_06725, QJT80_07615), as in step 2 of reaction sequence 7.

Reaction sequence 8 (genes listed for only part of it)
1) Sulfate <=> Adenylyl sulfate. ATP + Sulfate <=> Diphosphate + Adenylyl sulfate (R00529, EC 2.7.7.4). Catalysed by sulfate adenylyltransferase subunit 1: cysN (QJT80_06200); sulfate adenylyltransferase subunit 2: cysD (QJT80_06195); sulfate adenylyltransferase: QJT80_13940.
2) Adenylyl sulfate <=> 3'-Phosphoadenylyl sulfate. Reaction R00509. No gene is listed for this step.
3) 3'-Phosphoadenylyl sulfate <=> Sulfite. Thioredoxin + 3'-Phosphoadenylyl sulfate <=> Thioredoxin disulfide + Sulfite + Adenosine 3',5'-bisphosphate (R02021, EC 1.8.4.8). Catalysed by phosphoadenosine phosphosulfate reductase: QJT80_11475.
4) Sulfite <=> Hydrogen sulfide. Hydrogen sulfide + 3 NADP+ + 3 H2O <=> Sulfite + 3 NADPH + 3 H+ (R00858, EC 1.8.1.2). Catalysed by sulfite reductase (NADPH) flavoprotein alpha-component: QJT80_11470; sulfite reductase (NADPH) hemoprotein beta-component: QJT80_11480.

Reaction sequence 9 (genes listed for only part of it)
1) Sulfate <=> Adenylyl sulfate. Reaction R00529 (cysN, cysD, QJT80_13940), as in step 1 of reaction sequence 8.
2) Adenylyl sulfate <=> Sulfite. Reaction R08553. No gene is listed for this step.
3) Sulfite <=> Protein-trisulfide. Protein-trisulfide + NAD+ + 3 H2O <=> Protein dithiol + Sulfite + NADH + H+ (R00861, EC 1.8.1.22). Catalysed by dissimilatory sulfite reductase alpha subunit: dsrA (QJT80_01890); dissimilatory sulfite reductase beta subunit: dsrB (QJT80_01895); dissimilatory sulfite reductase flavoprotein subunit: QJT80_01930.
4) Protein-trisulfide <=> Hydrogen sulfide. Hydrogen sulfide + Protein dithiol + 2 p-Benzoquinone <=> Protein-trisulfide + 2 Hydroquinone (R13227, EC 1.8.5.10). Catalysed by [DsrC]-trisulfide reductase subunit M: QJT80_01920; [DsrC]-trisulfide reductase subunit K: QJT80_01925; [DsrC]-trisulfide reductase subunit O: QJT80_01940; [DsrC]-trisulfide reductase subunit P: nrfD (QJT80_01945).

Reaction sequence 10 (genes listed for only part of it)
1) S,S-Dimethyl-beta-propiothetin <=> 3-(Methylthio)propanoate. Reaction R10333. No gene is listed for this step.
2) 3-(Methylthio)propanoate <=> 3-(Methylthio)propanoyl-CoA. ATP + 3-(Methylthio)propanoate + CoA <=> AMP + Diphosphate + 3-(Methylthio)propanoyl-CoA (R10820, EC 6.2.1.44). Catalysed by 3-(methylthio)propionyl---CoA ligase: QJT80_03285.
3) 3-(Methylthio)propanoyl-CoA <=> 3-(Methylthio)acryloyl-CoA. 3-(Methylthio)propanoyl-CoA + Acceptor <=> 3-(Methylthio)acryloyl-CoA + Reduced acceptor (R11130, EC 1.3.99.41). Catalysed by 3-(methylsulfanyl)propanoyl-CoA dehydrogenase: QJT80_02940, QJT80_03300.
4) 3-(Methylthio)acryloyl-CoA <=> Methanethiol + Acetaldehyde. Reaction R10936. No gene is listed for this step.

Further reactions
* Acetyl-CoA <=> Malonyl-CoA. ATP + Acetyl-CoA + HCO3- <=> ADP + Orthophosphate + Malonyl-CoA (R00742, EC 6.4.1.2). Catalysed by acetyl-CoA carboxylase, biotin carboxylase subunit: accC (QJT80_11365); acetyl-CoA carboxylase carboxyl transferase subunit alpha: QJT80_05705; acetyl-CoA carboxylase carboxyl transferase subunit beta: accD (QJT80_03095); acetyl-CoA carboxylase biotin carboxyl carrier protein: accB (QJT80_11360).
* Propenoyl-CoA <=> Propanoyl-CoA. Propanoyl-CoA + NADP+ <=> Propenoyl-CoA + NADPH + H+ (R00919, EC 1.3.1.-). Catalysed by acrylyl-CoA reductase (NADPH): QJT80_14105.
* (S)-3-Hydroxybutanoyl-CoA <=> Acetoacetyl-CoA. (S)-3-Hydroxybutanoyl-CoA + NAD+ <=> Acetoacetyl-CoA + NADH + H+ (R01975, EC 1.1.1.35). Catalysed by 3-hydroxyacyl-CoA dehydrogenase: QJT80_02945.
* Acetoacetyl-CoA <=> Acetyl-CoA. 2 Acetyl-CoA <=> CoA + Acetoacetyl-CoA (R00238, EC 2.3.1.16, 2.3.1.9). Catalysed by acetyl-CoA C-acetyltransferase: QJT80_04910, QJT80_06185; acetyl-CoA acyltransferase: QJT80_02950.
* 2-Hydroxymuconate <=> gamma-Oxalocrotonate (R03966, EC 5.3.2.6). Catalysed by 4-oxalocrotonate tautomerase: QJT80_05550.
* 2-Hydroxy-5-methyl-cis,cis-muconate <=> 2-Oxo-5-methyl-cis-muconate (R05389, EC 5.3.2.6). Catalysed by 4-oxalocrotonate tautomerase: QJT80_05550.
* Acetoacetyl-CoA <=> (R)-3-Hydroxybutanoyl-CoA. (R)-3-Hydroxybutanoyl-CoA + NADP+ <=> Acetoacetyl-CoA + NADPH + H+ (R01977, EC 1.1.1.36). Catalysed by acetoacetyl-CoA reductase: phbB (QJT80_04905).
* Oxaloacetate + Acetyl-CoA <=> Citrate. Citrate + CoA <=> Acetyl-CoA + H2O + Oxaloacetate (R00351, EC 2.3.3.1, 2.3.3.5). Catalysed by citrate synthase: QJT80_06065; 2-methylcitrate synthase: prpC.
* Isocitrate <=> Oxalosuccinate. Isocitrate + NADP+ <=> Oxalosuccinate + NADPH + H+ (R01899, EC 1.1.1.42). Catalysed by isocitrate dehydrogenase: icd, QJT80_07550.
* Oxalosuccinate <=> 2-Oxoglutarate. Oxalosuccinate <=> 2-Oxoglutarate + CO2 (R00268, EC 1.1.1.42). Catalysed by isocitrate dehydrogenase: icd, QJT80_07550.
* 2-Oxoglutarate <=> L-Glutamate. L-Glutamate + NADP+ + H2O <=> 2-Oxoglutarate + Ammonia + NADPH + H+ (R00248, EC 1.4.1.13). Catalysed by glutamate synthase (NADPH) large chain: gltB (QJT80_10660); glutamate synthase (NADPH) small chain: QJT80_10665.
* 5-Oxopentanoate <=> Glutarate. 5-Oxopentanoate + NAD+ + H2O <=> Glutarate + NADH + H+ (R02401, EC 1.2.1.20). Catalysed by succinate-semialdehyde dehydrogenase / glutarate-semialdehyde dehydrogenase: QJT80_07500.
* trans-Cinnamate <=> cis-3-(3-Carboxyethenyl)-3,5-cyclohexadiene-1,2-diol. trans-Cinnamate + Oxygen + NADH + H+ <=> cis-3-(3-Carboxyethenyl)-3,5-cyclohexadiene-1,2-diol + NAD+ (R06783, EC 1.14.12.19). Catalysed by 3-phenylpropionate/trans-cinnamate dioxygenase ferredoxin component: QJT80_14975.
* 2-(1,2-Epoxy-1,2-dihydrophenyl)acetyl-CoA <=> 2-Oxepin-2(3H)-ylideneacetyl-CoA (R09837, EC 5.3.3.18). Catalysed by 2-(1,2-epoxy-1,2-dihydrophenyl)acetyl-CoA isomerase: QJT80_02935.
* 3-Oxo-5,6-dehydrosuberyl-CoA <=> 5-Carboxy-2-pentenoyl-CoA. 3-Oxo-5,6-dehydrosuberyl-CoA + CoA <=> 5-Carboxy-2-pentenoyl-CoA + Acetyl-CoA (R09839, EC 2.3.1.223). Catalysed by 2-(1,2-epoxy-1,2-dihydrophenyl)acetyl-CoA isomerase: QJT80_02935.
* 3-Oxoadipyl-CoA <=> Succinyl-CoA. Succinyl-CoA + Acetyl-CoA <=> CoA + 3-Oxoadipyl-CoA (R00829, EC 2.3.1.16). Catalysed by acetyl-CoA acyltransferase: QJT80_02950.
* Acetate <=> Acetyl-CoA. ATP + Acetate + CoA <=> AMP + Diphosphate + Acetyl-CoA (R00235, EC 6.2.1.1). Catalysed by acetyl-CoA synthetase: acs (QJT80_12705).
* 10-Formyltetrahydrofolate <=> 5,10-Methenyltetrahydrofolate. 5,10-Methenyltetrahydrofolate + H2O <=> 10-Formyltetrahydrofolate + H+ (R01655, EC 3.5.4.9). Catalysed by methylenetetrahydrofolate dehydrogenase (NADP+) / methenyltetrahydrofolate cyclohydrolase: folD (QJT80_12365).
* 5,10-Methenyltetrahydrofolate <=> 5,10-Methylenetetrahydrofolate. 5,10-Methylenetetrahydrofolate + NADP+ <=> 5,10-Methenyltetrahydrofolate + NADPH (R01220, EC 1.5.1.5). Catalysed by methylenetetrahydrofolate dehydrogenase (NADP+) / methenyltetrahydrofolate cyclohydrolase: folD.
* 5,10-Methylenetetrahydrofolate <=> 5-Methyltetrahydrofolate. 5-Methyltetrahydrofolate + NAD+ <=> 5,10-Methylenetetrahydrofolate + NADH + H+ (R07168, EC 1.5.1.54). Catalysed by methylenetetrahydrofolate reductase (NADH): metF (QJT80_15345).
* L-Aspartate <=> 4-Phospho-L-aspartate. ATP + L-Aspartate <=> ADP + 4-Phospho-L-aspartate (R00480, EC 2.7.2.4). Catalysed by aspartate kinase: QJT80_03750.
* 4-Phospho-L-aspartate <=> L-Aspartate 4-semialdehyde. L-Aspartate 4-semialdehyde + Orthophosphate + NADP+ <=> 4-Phospho-L-aspartate + NADPH + H+ (R02291, EC 1.2.1.11). Catalysed by aspartate-semialdehyde dehydrogenase: QJT80_03610, asd (QJT80_11750).
* D-Fructose 6-phosphate <=> D-Fructose 1,6-bisphosphate. ATP + D-Fructose 6-phosphate <=> ADP + D-Fructose 1,6-bisphosphate (R00756, EC 2.7.1.11). Catalysed by 6-phosphofructokinase 1: QJT80_10445.
* Oxaloacetate <=> Phosphoenolpyruvate. ATP + Oxaloacetate <=> ADP + Phosphoenolpyruvate + CO2 (R00341, EC 4.1.1.49). Catalysed by phosphoenolpyruvate carboxykinase (ATP): pckA (QJT80_09070).

The pathway described above: Microbial metabolism in diverse environments - Candidatus Thiocaldithrix dubininis
KEGG pathway tdu01120
Class: Pathway map
